One subsystem of GCA_000024265.1 (dienerlab/2026_strain_course), a genome-scale metabolic model of an organism or community that the file does not name: 5 reactions and 1 gene.

1. glutamine racemase, EC 5.1.1.10, 5.1.1.1
   L-Glutamine ⇌ D-Glutamine  (cytosol)
   Genes: CP001726_1_2781

2. serine racemase, EC 5.1.1.10, 5.1.1.1
   L-Serine ⇌ D-Serine  (cytosol)
   Genes: CP001726_1_2781

3. ornithine racemase, EC 5.1.1.10, 5.1.1.1
   Ornithine ⇌ D-Ornithine  (cytosol)
   Genes: CP001726_1_2781

4. 2-Amino-3-mercaptopropionic acid racemase, EC 5.1.1.10, 5.1.1.1
   L-Cysteine ⇌ D-Cysteine  (cytosol)
   Genes: CP001726_1_2781

5. amino-acid racemase, EC 5.1.1.10, 5.1.1.1
   L-Amino acid ⇌ D-Amino acid  (cytosol)
   Genes: CP001726_1_2781

Subsystem: vancomycin resistance II